One subsystem of SRR9274767.asm1 (Gibbons-Lab/2021_microbiome_course_data), a genome-scale metabolic model of an organism or community that the file does not name: 4 reactions and 2 genes.
The model file names no subsystems; reactions are grouped by the subsystem or pathway that their identifiers have in BiGG, VMH, KEGG or MetaCyc, so a group may be only a fragment of its pathway.

- Acetyl-CoA + 2-Oxoglutarate + H2O + 2 H+ ⇌ Coenzyme A + 2 Hydroxybutane 1 2 4 tricarboxylate C7H7O7 in the cytosol. AACT, encoded by k141_568_1.
- 2 Hydroxybutane 1 2 4 tricarboxylate C7H7O7 ⇌ Homoisocitrate C7H7O7 in the cytosol. HCITI, no gene assigned.
- Homoisocitrate C7H7O7 + Nicotinamide adenine dinucleotide ⇌ 2 Oxoadipate + CO2 + 3 H+ + Nicotinamide adenine dinucleotide - reduced in the cytosol. HICITD, encoded by k141_568_1.
- 2,3-Dihydrodipicolinate + H+ + Nicotinamide adenine dinucleotide - reduced → Nicotinamide adenine dinucleotide + 2,3,4,5-Tetrahydrodipicolinate in the cytosol. Dihydrodipicolinate reductase (NADH) reversible (EC 1.3.1.26), encoded by k141_2918_2.

Genes: k141_568_1, k141_2918_2

Subsystem: Lysine biosynthesis